Pyruvate metabolism in Ruthenibacterium lactatiformans
Subsystem of 1550024.413 (emmamglass/ProbioticsAndWomensHealth), a genome-scale metabolic model of Ruthenibacterium lactatiformans. It holds 7 reactions and 18 genes.
The model file names no subsystems; reactions are grouped by the subsystem or pathway that their identifiers have in BiGG, VMH, KEGG or MetaCyc, so a group may be only a fragment of its pathway.
Gene identifiers with a prefix, such as ade:Adeh_0022, appear to be sequence matches in KEGG and can belong to other species.

1. (R)-S-Lactoylglutathione methylglyoxal-lyase (isomerizing) (rxn38132_c), EC 4.4.1.5
   (R)-S-Lactoylglutathione <-> 2-Oxopropanal + GSH  (cytosol)
   Genes: ade:Adeh_0022 or bprs:CK3_00260 or capr:EQM14_11355

2. Glyoxalase Ii (rxn33079_c), EC 3.1.2.6
   H2O + (R)-S-Lactoylglutathione <-> GSH + H+ + D-Lactate  (cytosol)
   Genes: gah:GAH_01147 or fpra:CG447_03925 or rbh:B4966_07120 or halp:DOS48_01545 or haxi:HAALTHF_35130n

3. 'malic' enzyme (rxn37872_c), EC 1.1.1.38, 1.1.1.39
   L-Malate + NAD <-> NADH + CO2 + Pyruvate  (cytosol)
   Genes: bprs:CK3_21660 or ova:OBV_33030

4. Pyruvate Formate Lyase (rxn34258_c), EC 2.3.1.54
   Pyruvate + CoA <-> Acetyl-CoA + Formate  (cytosol)
   Genes: cbol:CGC65_28105 or lacy:A4V08_19700 or csci:HDCHBGLK_03450

5. NTP:pyruvate O2-phosphotransferase (rxn01667_c), EC 2.7.1.40
   NTP + Pyruvate <-> NDP + Phosphoenolpyruvate + H+  (cytosol)
   Genes: dpr:Despr_2980 or obj:EIO64_12865

6. Ppdk (rxn20655_c), EC 2.7.9.1
   ATP + Phosphate + Pyruvate -> PPi + AMP + Phosphoenolpyruvate + 2 H+  (cytosol)
   Genes: fpla:A4U99_00820

7. Oxaloacetate Carboxy-Lyase (Pyruvate-Forming) (rxn00162_c), EC 1.1.1.38, 1.1.1.40, 4.1.1.112
   Oxaloacetate + H+ -> CO2 + Pyruvate  (cytosol)
   Genes: fpa:FPR_30120 or mej:Q7A_2131

Genes: ade:Adeh_0022, bprs:CK3_00260, capr:EQM14_11355, cbol:CGC65_28105, lacy:A4V08_19700, csci:HDCHBGLK_03450, dpr:Despr_2980, obj:EIO64_12865, fpla:A4U99_00820, bprs:CK3_21660, ova:OBV_33030, gah:GAH_01147, fpra:CG447_03925, rbh:B4966_07120, halp:DOS48_01545, haxi:HAALTHF_35130n, fpa:FPR_30120, mej:Q7A_2131